AGORA2 Aeromonas hydrophila SNUFPC A8: Flavonoid, isoflavonoid, and polyphenol metabolism
Organism: Aeromonas hydrophila SNUFPC A8
21 reactions and 17 genes.

reaction | equation | compartment | EC | gene rule | PMID
S-Adenosyl-L-methionine:zymosterol C-methyltransferase | S-Adenosyl-L-methionine + zymosterol <-> S-Adenosyl-L-homocysteine + Fecosterol + H+ | cytosol | - | WP_017409024.1 or AH8_RS0106990 | -
S-Adenosyl-L-methionine: Cycloartenol Methyltransferase | S-Adenosyl-L-methionine + Cycloartenol <-> 24-Methylenecycloartanol + S-Adenosyl-L-homocysteine + H+ | cytosol | - | AH8_RS0106990 or WP_017409024.1 | -
S-Adenosyl-L-methionine:cytochrome-c-L-lysine N6-methyltransferase | Protein N6,N6-dimethyl-L-lysine + S-Adenosyl-L-methionine <-> Protein N6,N6,N6-trimethyl-L-lysine + S-Adenosyl-L-homocysteine | cytosol | - | AH8_RS0114970 | -
S-Adenosyl-L-methionine:calmodulin-L-lysine N6-methyltransferase | S-Adenosyl-L-methionine + Calmodulin L-lysine <-> S-Adenosyl-L-homocysteine + Calmodulin N6-methyl-L-lysine + H+ | cytosol | - | AH8_RS0114970 | -
S-adenosyl-L-methionine:16-methoxy-2,3-dihydro-3-hydroxytabersonine N-methyltransferase | 16-Methoxy-2,3-dihydro-3-hydroxytabersonine + S-Adenosyl-L-methionine <-> S-Adenosyl-L-homocysteine + Deacetoxyvindoline + H+ | cytosol | - | WP_011707281.1 or AH8_RS0121370 | -
S-Adenosyl-L-methionine:5,7,4-trihydroxyflavone 4-O-methyltransferase | S-Adenosyl-L-methionine + Apigenin <-> Acacetin + S-Adenosyl-L-homocysteine + H+ | cytosol | - | WP_017408650.1 | -
hydroxycinnamoyl-CoA:anthocyanidin 3,5-diglucoside 5-O-glucoside-6-O-hydroxycinnamoyltransferase | Caffeoyl-CoA + Pelargonidin 3,5-di-beta-D-glucoside <-> CoA + H+ + Pelargonidin 3-glucoside 5-caffeoylglucoside | cytosol | - | AH8_RS0117340 | -
hydroxycinnamoyl-CoA:anthocyanidin 3,5-diglucoside 5-O-glucoside-6-O-hydroxycinnamoyltransferase | Caffeoyl-CoA + Delphinidin 3,5-diglucoside <-> CoA + Delphinidin 3-glucoside 5-caffoyl-glucoside + H+ | cytosol | - | AH8_RS0117340 | -
hydroxycinnamoyl-CoA:anthocyanidin 3,5-diglucoside 5-O-glucoside-6-O-hydroxycinnamoyltransferase | 4-coumaroyl-CoA(4-) + Pelargonidin 3,5-di-beta-D-glucoside <-> Pelargonidin 3-O-beta-D-glucoside 5-O-(6-coumaroyl-beta-D-glucoside) + CoA | cytosol | - | AH8_RS0117340 | -
hydroxycinnamoyl-CoA:anthocyanidin 3,5-diglucoside 5-O-glucoside-6-O-hydroxycinnamoyltransferase | 4-coumaroyl-CoA(4-) + Delphinidin 3,5-diglucoside <-> Delphinidin 3-O-beta-D-glucoside 5-O-(6-coumaroyl-beta-D-glucoside) + CoA | cytosol | - | AH8_RS0117340 | -
hydroxycinnamoyl-CoA:anthocyanidin 3,5-diglucoside 5-O-glucoside-6-O-hydroxycinnamoyltransferase | Caffeoyl-CoA + Cyanin <-> Cyanidin 3-glucoside 5-caffeoylglucoside + CoA + H+ | cytosol | - | AH8_RS0117340 | -
hydroxycinnamoyl-CoA:anthocyanidin 3,5-diglucoside 5-O-glucoside-6-O-hydroxycinnamoyltransferase | 4-coumaroyl-CoA(4-) + Cyanin <-> Cyanidin 3-O-beta-D-glucoside 5-O-(6-coumaroyl-beta-D-glucoside) + CoA | cytosol | - | AH8_RS0117340 | -
Kievitone-hydrate hydro-lyase | Kievitone hydrate <-> H2O + Kievitone | cytosol | - | AH8_RS0110025 | -
Malonyl-CoA:anthranilate N-malonyltransferase | anthranilate + Malonyl-CoA <-> CoA + N-Malonylanthranilate | cytosol | - | WP_005303473.1 or AH8_RS0104160 | -
(R)-mandelate:NAD+ 2-oxidoreductase | NAD+ + (R)-Mandelate <-> Benzoylformate + H+ + NADH | cytosol | - | WP_016350519.1 or AH8_RS0100110 or AH8_RS0111160 or WP_017407978.1 | -
quercetin:oxygen 2,3-oxidoreductase (decyclizing) | O2 + Quercetin <-> 2-Protocatechoylphloroglucinolcarboxylate + carbon monoxide | cytosol | - | WP_017409632.1 | -
(R)-(+)-Citronellal:NAD+ Oxidoreductase | H2O + NAD+ + (R)-(+)-Citronellal <-> Citronellate + 2 H+ + NADH | cytosol | - | WP_016350519.1 or AH8_RS0100110 or WP_017407978.1 or AH8_RS0111160 | -
(S)-(-)-Citronellal:NAD+ Oxidoreductase | H2O + NAD+ + (S)-3,7-Dimethyloct-6-enal <-> Citronellate + 2 H+ + NADH | cytosol | - | WP_016350519.1 or AH8_RS0100110 or WP_017407978.1 or AH8_RS0111160 | -
UDPglucose:gibberellin 2-O-beta-D-glucosyltransferase | Gibberellin 3 + UDPglucose <-> Gibberellin 2-O-beta-D-glucoside + H+ + UDP | cytosol | - | AH8_RS0106960 | -
violaxanthin-neoxanthin isomerase (epoxide-opening) | Violaxanthin <-> Neoxanthin | cytosol | - | AH8_RS0115115 | -
violaxanthin-neoxanthin isomerase (epoxide-opening) | 9-cis-Neoxanthin <-> 9-cis-Violaxanthin | cytosol | - | AH8_RS0115115 | -